# Cardiolipin Biosynthesis CL(18:3(6Z,9Z,12Z)/20:3(8Z,11Z,14Z)/20:3(8Z,11Z,14Z)/20:4(5Z,8Z,11Z,14Z)) (SMP0086490, PW087509)

Organism: Caenorhabditis elegans
Category: Metabolic

## Reactions and transport
1. NADH + Dihydroxyacetone phosphate + Hydrogen Ion => NAD + Glycerol 3-phosphate; catalyst: Glycerol-3-phosphate dehydrogenase [NAD(+)], cytoplasmic (gpdh-2)
2. gamma-Linolenoyl-CoA + Glycerol 3-phosphate => Coenzyme A + LPA(18:3(6Z,9Z,12Z)/0:0); catalyst: Probable glycerol-3-phosphate acyltransferase, mitochondrial (acl-6)
3. Dihomo-gamma-Linolenoyl-CoA + LPA(18:3(6Z,9Z,12Z)/0:0) => Coenzyme A + PA(18:3(6Z,9Z,12Z)/20:3(8Z,11Z,14Z)); catalyst: Putative 1-acyl-sn-glycerol-3-phosphate acyltransferase acl-1 (acl-1)
4. Transport: PA(18:3(6Z,9Z,12Z)/20:3(8Z,11Z,14Z)) [Mitochondrial Outer Membrane] => PA(18:3(6Z,9Z,12Z)/20:3(8Z,11Z,14Z)) [Mitochondrial Inner Membrane]
5. PA(18:3(6Z,9Z,12Z)/20:3(8Z,11Z,14Z)) + Cytidine triphosphate => Pyrophosphate + CDP-DG(18:3(6Z,9Z,12Z)/20:3(8Z,11Z,14Z)); catalyst: Phosphatidate cytidylyltransferase (cdgs-1); EC 2.7.7.41
6. CDP-DG(18:3(6Z,9Z,12Z)/20:3(8Z,11Z,14Z)) + Glycerol 3-phosphate => Cytidine monophosphate + PGP(18:3(6Z,9Z,12Z)/20:3(8Z,11Z,14Z)); catalyst: CDP-diacylglycerol--glycerol-3-phosphate 3-phosphatidyltransferase (pgs-1); EC 2.7.8.5
7. Water + PGP(18:3(6Z,9Z,12Z)/20:3(8Z,11Z,14Z)) => PG(18:3(6Z,9Z,12Z)/20:3(8Z,11Z,14Z)) + Phosphate; catalyst: Uncharacterized protein (F13D11.3)
8. CDP-DG(20:3(8Z,11Z,14Z)/20:4(5Z,8Z,11Z,14Z)) + PG(18:3(6Z,9Z,12Z)/20:3(8Z,11Z,14Z)) => Cytidine monophosphate + CL(18:3(6Z,9Z,12Z)/20:3(8Z,11Z,14Z)/20:3(8Z,11Z,14Z)/20:4(5Z,8Z,11Z,14Z)); catalyst: Probable cardiolipin synthase (CMP-forming) (crls-1)

## Linked pathways
Glycolysis via Dihydroxyacetone phosphate

## Proteins
Probable glycerol-3-phosphate dehydrogenase 2 (gpdh-2, P34517); Probable cardiolipin synthase (CMP-forming) (crls-1, O01916); Uncharacterized protein (F13D11.3, Q19388); CDP-diacylglycerol--glycerol-3-phosphate 3-phosphatidyltransferase (pgs-1, Q9BL79); Phosphatidate cytidylyltransferase (cdgs-1, P53439); Putative 1-acyl-sn-glycerol-3-phosphate acyltransferase acl-1 (acl-1, Q93841); Probable glycerol-3-phosphate acyltransferase, mitochondrial (acl-6, Q22949)

## Metabolites
CDP-DG(18:3(6Z,9Z,12Z)/20:3(8Z,11Z,14Z)); CDP-DG(20:3(8Z,11Z,14Z)/20:4(5Z,8Z,11Z,14Z)); CL(18:3(6Z,9Z,12Z)/20:3(8Z,11Z,14Z)/20:3(8Z,11Z,14Z)/20:4(5Z,8Z,11Z,14Z)); Coenzyme A; Cytidine monophosphate; Cytidine triphosphate; Dihomo-gamma-Linolenoyl-CoA; Dihydroxyacetone phosphate; Glycerol 3-phosphate; Hydrogen Ion; LPA(18:3(6Z,9Z,12Z)/0:0); NAD; NADH; PA(18:3(6Z,9Z,12Z)/20:3(8Z,11Z,14Z)); PG(18:3(6Z,9Z,12Z)/20:3(8Z,11Z,14Z)); PGP(18:3(6Z,9Z,12Z)/20:3(8Z,11Z,14Z)); Phosphate; Pyrophosphate; Water; gamma-Linolenoyl-CoA

## Description
Cardiolipin (CL) is an important component of the inner mitochondrial membrane where it constitutes about 20% of the total lipid composition. It is essential for the optimal function of numerous enzymes that are involved in mitochondrial energy metabolism (Wikipedia). Cardiolipin biosynthesis occurs mainly in the mitochondria, but there also exists an alternative synthesis route for CDP-diacylglycerol that takes place in the endoplasmic reticulum. This second route may supplement this pathway. All membrane-localized enzymes are coloured dark green in the image. First, dihydroxyacetone phosphate (or glycerone phosphate) from glycolysis is used by the cytosolic enzyme glycerol-3-phosphate dehydrogenase [NAD(+)] to synthesize sn-glycerol 3-phosphate. Second, the mitochondrial outer membrane enzyme glycerol-3-phosphate acyltransferase esterifies an acyl-group to the sn-1 position of sn-glycerol 3-phosphate to form 1-acyl-sn-glycerol 3-phosphate (lysophosphatidic acid or LPA). Third, the enzyme 1-acyl-sn-glycerol-3-phosphate acyltransferase converts LPA into phosphatidic acid (PA or 1,2-diacyl-sn-glycerol 3-phosphate) by esterifying an acyl-group to the sn-2 position of the glycerol backbone. PA is then transferred to the inner mitochondrial membrane to continue cardiolipin synthesis. Fourth, magnesium-dependent phosphatidate cytidylyltransferase catalyzes the conversion of PA into CDP-diacylglycerol. Fifth, CDP-diacylglycerol--glycerol-3-phosphate 3-phosphatidyltransferase synthesizes phosphatidylglycerophosphate (PGP). Sixth, phosphatidylglycerophosphatase and protein-tyrosine phosphatase dephosphorylates PGP to form phosphatidylglycerol (PG). Last, cardiolipin synthase catalyzes the synthesis of cardiolipin by transferring a phosphatidyl group from a second CDP-diacylglycerol to PG.